One subsystem of Lactobacillus fabifermentans DSM 21115 (Tjmoutinho/Lactobacillus), a genome-scale metabolic model of Lactiplantibacillus fabifermentans DSM 21115: 7 reactions and 4 genes.
The model file names no subsystems; reactions are grouped by the subsystem or pathway that their identifiers have in BiGG, VMH, KEGG or MetaCyc, so a group may be only a fragment of its pathway.

1. N6-Acetyl-LL-2,6-diaminoheptanedioate amidohydrolase, EC 3.5.1.47
   H2O + N-acetyl-LL-2,6-diaminopimelate <=> Acetate + LL-2,6-Diaminopimelate  (cytosol)
   Genes: 1578_._21_._peg_._1615

2. LL-2,6-Diaminoheptanedioate 2-epimerase, EC 5.1.1.7
   LL-2,6-Diaminopimelate <=> meso-2,6-Diaminopimelate  (cytosol)
   Genes: 1578_._21_._peg_._1494

3. meso-2,6-diaminoheptanedioate carboxy-lyase (L-lysine-forming), EC 4.1.1.20
   H+ + meso-2,6-Diaminopimelate <=> CO2 + L-Lysine  (cytosol)
   Genes: 1578_._21_._peg_._2712

4. UDP-N-acetylmuramoyl-L-alanyl-D-glutamate:(L)-meso-2,6-diaminoheptanedioate gamma-ligase (ADP-forming), EC 6.3.2.13
   ATP + meso-2,6-Diaminopimelate + UDP-N-acetylmuramoyl-L-alanyl-D-glutamate => ADP + Phosphate + H+ + UDP-N-acetylmuramoyl-L-alanyl-D-gamma-glutamyl-meso-2-6-diaminopimelate  (cytosol)

5. UDP-N-acetylmuramoyl-L-alanyl-D-glutamyl-meso-2,6-diaminoheptanedioate:D-alanyl-D-alanine ligase(ADP-forming), EC 6.3.2.10, 6.3.2.15
   ATP + Ala-Ala + UDP-N-acetylmuramoyl-L-alanyl-D-gamma-glutamyl-meso-2-6-diaminopimelate => ADP + Phosphate + H+ + UDP-N-acetylmuramoyl-L-alanyl-D-glutamyl-6-carboxy-L-lysyl-D-alanyl- D-alanine  (cytosol)

6. rxn03012, EC 3.5.99.-
   L-2-Amino-6-oxopimelate => H2O + H+ + tetrahydrodipicolinate  (cytosol)

7. Acetyl-CoA:L-2,3,4,5-tetrahydrodipicolinate N2-acetyltransferase, EC 2.3.1.89
   H2O + Acetyl-CoA + tetrahydrodipicolinate <=> CoA + L-2-Acetamido-6-oxopimelate  (cytosol)
   Genes: 1578_._21_._peg_._1616

Subsystem: Lysine biosynthesis